Cardiolipin Biosynthesis CL(18:2(9Z,12Z)/18:2(9Z,12Z)/18:4(6Z,9Z,12Z,15Z)/20:5(5Z,8Z,11Z,14Z,17Z)) (SMP0657602)

Organism: Rattus norvegicus
Category: Metabolite Pathway / Metabolic

Summary:
Cardiolipin (CL) is an important component of the inner mitochondrial membrane where it constitutes about 20% of the total lipid composition. It is essential for the optimal function of numerous enzymes that are involved in mitochondrial energy metabolism (Wikipedia). Cardiolipin biosynthesis occurs mainly in the mitochondria, but there also exists an alternative synthesis route for CDP-diacylglycerol that takes place in the endoplasmic reticulum. This second route may supplement this pathway. All membrane-localized enzymes are coloured dark green in the image. First, dihydroxyacetone phosphate (or glycerone phosphate) from glycolysis is used by the cytosolic enzyme glycerol-3-phosphate dehydrogenase [NAD(+)] to synthesize sn-glycerol 3-phosphate. Second, the mitochondrial outer membrane enzyme glycerol-3-phosphate acyltransferase esterifies an acyl-group to the sn-1 position of sn-glycerol 3-phosphate to form 1-acyl-sn-glycerol 3-phosphate (lysophosphatidic acid or LPA). Third, the enzyme 1-acyl-sn-glycerol-3-phosphate acyltransferase converts LPA into phosphatidic acid (PA or 1,2-diacyl-sn-glycerol 3-phosphate) by esterifying an acyl-group to the sn-2 position of the glycerol backbone. PA is then transferred to the inner mitochondrial membrane to continue cardiolipin synthesis. Fourth, magnesium-dependent phosphatidate cytidylyltransferase catalyzes the conversion of PA into CDP-diacylglycerol. Fifth, CDP-diacylglycerol--glycerol-3-phosphate 3-phosphatidyltransferase synthesizes phosphatidylglycerophosphate (PGP). Sixth, phosphatidylglycerophosphatase and protein-tyrosine phosphatase dephosphorylates PGP to form phosphatidylglycerol (PG). Last, cardiolipin synthase catalyzes the synthesis of cardiolipin by transferring a phosphatidyl group from a second CDP-diacylglycerol to PG. It requires a divalent metal cation cofactor.

References:
PMID 15057822, PMID 22673903, PMID 15489334, PMID 15632090